# D-Amino acid metabolism - Chlamydia trachomatis E/11023
KEGG pathway ctg00470
Organism: Chlamydia trachomatis E/11023 (Prokaryotes > Bacteria > Chlamydiota > Chlamydia)
The steps and any description are KEGG's general ones. This genome's genes are matched to them by orthology.
Class: Metabolism > Metabolism of other amino acids

Reactions:
  D-Alanine => D-Alanyl-D-alanine. ATP + 2 D-Alanine <=> ADP + Orthophosphate + D-Alanyl-D-alanine (R01150, EC 6.3.2.4). Catalysed by D-alanine-D-alanine ligase: E11023_04030.
  D-Glutamate => UDP-N-acetylmuramoyl-L-alanyl-D-glutamate. ATP + UDP-N-acetylmuramoyl-L-alanine + D-Glutamate <=> ADP + Orthophosphate + UDP-N-acetylmuramoyl-L-alanyl-D-glutamate (R02783, EC 6.3.2.9). Catalysed by UDP-N-acetylmuramoylalanine--D-glutamate ligase: murD (E11023_04010).
  LL-2,6-Diaminoheptanedioate <=> meso-2,6-Diaminoheptanedioate (R02735, EC 5.1.1.7). Catalysed by diaminopimelate epimerase: dapF (E11023_02240).
